A KEGG organism pathway
Organism: Staphylococcus aureus MS4 (Prokaryotes > Bacteria > Bacilli > Staphylococcus)
Projected from a reference pathway through KEGG orthologs, so not all of it need apply to this organism.

[Reactions]
L-Selenocysteine => L-Alanine + Hydrogen selenide. L-Selenocysteine + Reduced acceptor <=> Hydrogen selenide + L-Alanine + Acceptor (R03599, EC 4.4.1.16). Catalysed by cysteine desulfurase / selenocysteine lyase: NI36_04310.
L-Selenocysteine => L-Selenocystathionine. O-Phosphorylhomoserine + L-Selenocysteine <=> L-Selenocystathionine + Orthophosphate (R04944, EC 2.5.1.48). Catalysed by cystathionine gamma-synthase: NI36_01705.
L-Selenocystathionine => Selenohomocysteine. L-Selenocystathionine + H2O <=> Selenohomocysteine + Ammonia + Pyruvate (R04941, EC 4.4.1.13). Catalysed by cysteine-S-conjugate beta-lyase: NI36_01700.
Selenohomocysteine => L-Selenomethionine. Selenohomocysteine + 5-Methyltetrahydropteroyltri-L-glutamate <=> L-Selenomethionine + Tetrahydropteroyltri-L-glutamate (R09365, EC 2.1.1.13, 2.1.1.14). Catalysed by 5-methyltetrahydropteroyltriglutamate--homocysteine methyltransferase: NI36_01690; methionine synthase / methylenetetrahydrofolate reductase (NADH): NI36_01695.
L-Selenomethionine => Selenomethionyl-tRNA(Met). ATP + L-Selenomethionine + tRNA(Met) <=> AMP + Diphosphate + Selenomethionyl-tRNA(Met) (R04773, EC 6.1.1.10). Catalysed by methionyl-tRNA synthetase: NI36_02335.
L-Selenocysteine => L-Selenocystathionine. O-Succinyl-L-homoserine + L-Selenocysteine <=> L-Selenocystathionine + Succinate (R04946, EC 2.5.1.48). Catalysed by cystathionine gamma-synthase: NI36_01705.
Selenite => Hydrogen selenide. Hydrogen selenide + 3 NADP+ + 3 H2O <=> Selenite + 3 NADPH + 5 H+ (R03596, EC 1.8.1.9). Catalysed by thioredoxin reductase (NADPH): NI36_03870.
Methylselenic acid => Methaneselenol. 2 NADPH + 2 H+ + Methylselenic acid <=> 2 NADP+ + 2 H2O + Methaneselenol (R09372, EC 1.8.1.9). Catalysed by thioredoxin reductase (NADPH): NI36_03870.

The pathway described above: Selenocompound metabolism - Staphylococcus aureus MS4
KEGG pathway sams00450
Class: Metabolism > Metabolism of other amino acids
